Oxidative Phosphorylation in Campylobacter hominis ATCC BAA 381
Subsystem of EMBL GEMs Campylobacter hominis ATCC BAA 381, a genome-scale metabolic model of Campylobacter hominis ATCC BAA 381. It holds 6 reactions and 3 genes.
The model file names no subsystems; reactions are grouped by the subsystem or pathway that their identifiers have in BiGG, VMH, KEGG or MetaCyc, so a group may be only a fragment of its pathway.

reaction | equation | compartment | EC | gene rule | PMID
CA2abc: Calcium transport via ABC system | ATP [cytosol] + H2O [cytosol] + Calcium [extracellular space] -> ADP [cytosol] + Calcium [cytosol] + H+ [cytosol] + Phosphate [cytosol] | several | 3.6.3.8 | - | -
CYTBD: Cytochrome oxidase bd (ubiquinol-8: 2 protons) | 2 H+ [cytosol] + 0.5 O2 [cytosol] + Ubiquinol-8 [cytosol] -> H2O [cytosol] + Ubiquinone-8 [cytosol] + 2 H+ [extracellular space] | several | - | WP_012108494.1 and WP_012108495.1 | -
CYTBD2pp: Cytochrome oxidase bd (menaquinol-8: 2 protons) (periplasm) | 2 H+ [cytosol] + Menaquinol 8 [cytosol] + 0.5 O2 [cytosol] -> H2O [cytosol] + Menaquinone 8 [cytosol] + 2 H+ [periplasm] | several | - | WP_012108494.1 and WP_012108495.1 | -
CYTBDpp: Cytochrome oxidase bd (ubiquinol-8: 2 protons) (periplasm) | 2 H+ [cytosol] + 0.5 O2 [cytosol] + Ubiquinol-8 [cytosol] -> H2O [cytosol] + Ubiquinone-8 [cytosol] + 2 H+ [periplasm] | several | - | WP_012108494.1 and WP_012108495.1 | -
FDH2: Formate dehydrogenase (quinone-8: 2 protons) | Formate [cytosol] + 3 H+ [cytosol] + Ubiquinone-8 [cytosol] -> CO2 [cytosol] + Ubiquinol-8 [cytosol] + 2 H+ [extracellular space] | several | 1.2.2.1 | WP_041570458.1 | -
TRDR: Thioredoxin reductase (NADPH) | H+ + NADPH + Oxidized thioredoxin -> NADP+ + Reduced thioredoxin | cytosol | 1.8.1.9 | - | -